One subsystem of TRUNC_070 (petemeng/metagenomics-best-practices), a genome-scale metabolic model of an organism or community that the file does not name: 15 reactions and 6 genes.

1. (S)-malate:NAD+ oxidoreductase, EC 1.1.1.37
   NAD + L-Malate <=> H+ + NADH + Oxaloacetate  (cytosol)
   Genes: TRUNC_070__k141_49171_18

2. 2-phospho-D-glycerate hydro-lyase (phosphoenolpyruvate-forming), EC 4.2.1.11
   2-Phospho-D-glycerate <=> H2O + Phosphoenolpyruvate  (cytosol)
   Genes: TRUNC_070__k141_16170_6

3. D-glucose-6-phosphate aldose-ketose-isomerase, EC 5.3.1.9
   D-glucose-6-phosphate <=> D-fructose-6-phosphate  (cytosol)
   Genes: TRUNC_070__k141_56029_10

4. beta-D-Glucose 6-phosphate ketol-isomerase, EC 5.3.1.9
   beta-D-Glucose 6-phosphate <=> D-fructose-6-phosphate  (cytosol)
   Genes: TRUNC_070__k141_56029_10

5. D-fructose-1,6-bisphosphate D-glyceraldehyde-3-phosphate-lyase (glycerone-phosphate-forming), EC 4.1.2.13
   D-fructose-1,6-bisphosphate <=> Glycerone-phosphate + Glyceraldehyde3-phosphate  (cytosol)
   Genes: TRUNC_070__k141_55353_16

6. Sedoheptulose 1,7-bisphosphate D-glyceraldehyde-3-phosphate-lyase, EC 4.1.2.13
   Sedoheptulose 1,7-bisphosphate <=> Glycerone-phosphate + D-Erythrose4-phosphate  (cytosol)
   Genes: TRUNC_070__k141_55353_16

7. D-Fructose 1-phosphate D-glyceraldehyde-3-phosphate-lyase, EC 4.1.2.13
   D-fructose-1-phosphate <=> Glycerone-phosphate + D-Glyceraldehyde  (cytosol)
   Genes: TRUNC_070__k141_55353_16

8. beta-D-fructose-1,6-bisphosphate D-glyceraldehyde-3-phosphate-lyase (glycerone-phosphate-forming), EC 4.1.2.13
   1,6-di-O-phosphonato-beta-D-fructofuranose <=> Glycerone-phosphate + Glyceraldehyde3-phosphate  (cytosol)
   Genes: TRUNC_070__k141_55353_16

9. D-Glyceraldehyde-3-phosphate:NAD+ oxidoreductase(phosphorylating), EC 1.2.1.12
   Phosphate + NAD + Glyceraldehyde3-phosphate <=> H+ + NADH + 1,3-Bisphospho-D-glycerate  (cytosol)
   Genes: TRUNC_070__k141_55353_13

10. ATP:3-phospho-D-glycerate 1-phosphotransferase, EC 2.7.2.3
   ATP + 3-Phosphoglycerate <=> ADP + 1,3-Bisphospho-D-glycerate  (cytosol)
   Genes: TRUNC_070__k141_55353_14

11. 2-Phospho-D-glycerate 2,3-phosphomutase, EC 5.4.2.11
   2-Phospho-D-glycerate <=> 3-Phosphoglycerate  (cytosol)

12. alpha-D-Glucose 6-phosphate ketol-isomerase, EC 5.3.1.9
   D-glucose-6-phosphate <=> beta-D-Glucose 6-phosphate  (cytosol)
   Genes: TRUNC_070__k141_56029_10

13. 3-(3,5-Diiodo-4-hydroxyphenyl)lactate:NAD+ oxidoreductase, EC 1.1.1.37
   NAD + 3-(3,5-Diiodo-4-hydroxyphenyl)lactate <=> H+ + NADH + 3,5-Diiodo-4-hydroxyphenylpyruvate  (cytosol)
   Genes: TRUNC_070__k141_49171_18

14. 3-Phospho-D-erythronate hydro-lyase, EC 4.2.1.11
   3-Phospho-D-erythronate <=> H2O + Phosphoenol-4-deoxy-3-tetrulosonate  (cytosol)
   Genes: TRUNC_070__k141_16170_6

15. alpha-D-Glucose 6-phosphate ketol-isomerase, EC 5.3.1.9
   6-O-phosphonato-alpha-D-glucopyranose <=> 6-O-phosphonato-beta-D-fructofuranose  (cytosol)
   Genes: TRUNC_070__k141_56029_10

Genes: TRUNC_070__k141_49171_18, TRUNC_070__k141_16170_6, TRUNC_070__k141_56029_10, TRUNC_070__k141_55353_13, TRUNC_070__k141_55353_16, TRUNC_070__k141_55353_14

Subsystem: gluconeogenesis I